One subsystem of Path2Models BMID000000142036, a genome-scale metabolic model of Danio rerio: 3 reactions and 4 genes.
The model assigns no subsystems; reactions are grouped by the KEGG pathway of their KEGG reaction, so a group may be only a fragment of its pathway. Arrows are two-way because the pipeline did not curate directions.

- NH4(+) + 5-amino-2-oxopentanoic acid zwitterion + hydrogen peroxide ⇌ D-ornithinium(1+) + H2O + dioxygen in the intracellular. D-Ornithine:oxygen oxidoreductase (deaminating) (EC 1.4.3.3), encoded by dao.3 or dao.2 or ddo or dao.1.
- D-argininium(1+) + H2O + dioxygen ⇌ 5-guanidino-2-oxopentanoate + NH4(+) + hydrogen peroxide in the intracellular. D-Arginine:oxygen oxidoreductase (deaminating) (EC 1.4.3.3), encoded by dao.3 or dao.2 or ddo or dao.1.
- D-ornithinium(1+) + a 2-oxocarboxylate ⇌ 5-amino-2-oxopentanoic acid zwitterion + a D-amino acid in the intracellular. D-Ornithine:2-oxoglutarate aminotransferase (EC 2.6.1.21), encoded by dao.3 or dao.2 or ddo or dao.1.

Genes: dao.3, dao.2, ddo, dao.1

Subsystem: D-Arginine and D-ornithine metabolism